Chlamydia_trachomatis_D/UW-3/CX_SEED_model (dengxiao01/model_contorl): Biosynthesis of steroids
Organism: Chlamydia trachomatis D/UW-3/CX
3 reactions and 3 genes.
The model file names no subsystems; reactions are grouped by the subsystem or pathway that their identifiers have in BiGG, VMH, KEGG or MetaCyc, so a group may be only a fragment of its pathway.

- H(+) + (2E)-4-hydroxy-3-methylbut-2-enyl diphosphate + NADPH => NADP(+) + isopentenyl diphosphate + H2O in the cytoplasm. mnxr100810c3 (EC 1.17.1.2), encoded by peg.879.
- CTP + H(+) + 2-C-methyl-D-erythritol 4-phosphate <=> diphosphate + 4-CDP-2-C-methyl-D-erythritol in the cytoplasm. mnxr153215c3 (EC 2.7.7.60), encoded by peg.473.
- CMP + 2-C-methyl-D-erythritol 2,4-cyclic diphosphate <=> 4-CDP-2-C-methyl-D-erythritol 2-phosphate in the cytoplasm. mnxr188381c3 (EC 4.6.1.12), encoded by peg.444.